AGORA 1.03 Prevotella conceptionensis 9403948: Fatty acid oxidation
Organism: Prevotella conceptionensis 9403948
3 reactions and 5 genes.

- Acetyl-CoA + ATP + Bicarbonate → ADP + H+ + Malonyl-CoA + phosphate in the cytosol. Acetyl Coenzyme A Carboxylase (EC 6.4.1.2), encoded by g.25401.CDS.250.
- acyl carrier protein + Malonyl-CoA ⇌ CoA + Malonyl-[acyl-carrier protein] in the cytosol. Malonyl Coenzyme A-Acp Transacylase (EC 2.3.1.-, 2.3.1.0, 2.3.1.39), encoded by g.25401.CDS.2421.
- acyl carrier protein + Acetyl-CoA ⇌ Acetyl-ACP + CoA in the cytosol. Acetyl Coenzyme A Acp Transacylase (EC 2.3.1.-, 2.3.1.179, 2.3.1.180), encoded by g.25401.CDS.3698 and (g.25401.CDS.223 or g.25401.CDS.679).

Genes: g.25401.CDS.250, g.25401.CDS.3698, g.25401.CDS.223, g.25401.CDS.679, g.25401.CDS.2421